One subsystem of 1310.8 (emmamglass/Bacterial_Pathogens_GENRE_Database), a genome-scale metabolic model of Streptococcus sobrinus: 12 reactions and 14 genes.
The model file names no subsystems; reactions are grouped by the subsystem or pathway that their identifiers have in BiGG, VMH, KEGG or MetaCyc, so a group may be only a fragment of its pathway.
Gene identifiers with a prefix, such as cyj:Cyan7822_3999, appear to be sequence matches in KEGG and can belong to other species.

1. rxn11665
   Mg-Protoporphyrin IX 13-monomethyl ester + H2O + A <=> 13(1)-Hydroxy-Mg-protoporphyrin IX 13-monomethyl ester + AH2  (cytosol)
   Genes: cyj:Cyan7822_3999

2. rxn11666
   13(1)-Hydroxy-Mg-protoporphyrin IX 13-monomethyl ester + A <=> 13(1)-Oxo-Mg-protoporphyrin IX 13-monomethyl ester + AH2  (cytosol)
   Genes: cyj:Cyan7822_3999

3. rxn11667
   13(1)-Oxo-Mg-protoporphyrin IX 13-monomethyl ester + A <=> Divinylprotochlorophyllide + AH2  (cytosol)
   Genes: cyj:Cyan7822_3999

4. alpha-ribazole 5-phosphate phosphatase, EC 3.1.3.73
   alpha-Ribazole 5'-phosphate + H2O => alpha-Ribazole + Phosphate  (cytosol)
   Genes: lot:AXF11_05670 or thep:DYI95_010310

5. Uroporphyrinogen Methyltransferase, EC 2.1.1.107
   UroporphyrinogenIII + 2 S-Adenosyl-L-methionine <=> Precorrin 2 + 2 S-Adenosyl-homocysteine + H+  (cytosol)
   Genes: halo:BWR19_04255

6. S-Adenosyl-L-Methionine:Cobalt-Precorrin-5B (C1)-Methyltransferase, EC 2.1.1.195
   Cobalt-precorrin 5B + S-Adenosyl-L-methionine <=> Cobalt-precorrin 6 + S-Adenosyl-homocysteine + H+  (cytosol)
   Genes: fpra:CG447_11805 or fpr:FP2_02770 or pth:PTH_0951

7. Anaerobic Cobalt Chelatase, EC 4.99.1.3
   Co2+ + Sirohydrochlorin <=> Cobalt-precorrin 2 + 2 H+  (cytosol)
   Genes: kal:KALB_1452

8. Uroporphyrinogen Iii Decarboxylase, EC 4.1.1.37
   4 H+ + UroporphyrinogenIII => CoproporphyrinogenIII + 4 CO2  (cytosol)
   Genes: std:SPPN_02050

9. Coproporphyrinogen-Iii:S-Adenosyl-L-Methionine Oxidoreductase(Decarboxylating), EC 1.3.98.3, 1.3.99.22
   2 S-Adenosyl-L-methionine + CoproporphyrinogenIII <=> ProtoporphyrinogenIX + 2 5'-Deoxyadenosine + 2 CO2 + 2 L-Methionine  (cytosol)
   Genes: csr:Cspa_c34350 or bwh:A9C19_05950 or grl:LPB144_08830

10. RXN-10642, EC 4.1.1.37
   UroporphyrinogenI + 4 H+ => CoproporphyrinogenI + 4 CO2  (cytosol)
   Genes: std:SPPN_02050

11. adenosylcobyric acid synthase (glutamine-hydrolysing), EC 6.3.5.10
   Adenosyl cobyrinate diamide + 4 H2O + 4 ATP + 4 L-Glutamine <=> Adenosylcobyric acid + 4 ADP + 4 Phosphate + 4 L-Glutamate + 4 H+  (cytosol)
   Genes: mru:mru_1638

12. Glutamate--Trna Ligase, EC 6.1.1.17, 6.1.1.24
   tRNA-Glu + ATP + L-Glutamate <=> L-Glutamyl-tRNA-Glu + PPi + AMP + H+  (cytosol)
   Genes: ssob:DK181_01255

Genes: ssob:DK181_01255, cyj:Cyan7822_3999, lot:AXF11_05670, thep:DYI95_010310, halo:BWR19_04255, kal:KALB_1452, fpra:CG447_11805, fpr:FP2_02770, pth:PTH_0951, std:SPPN_02050, csr:Cspa_c34350, bwh:A9C19_05950, grl:LPB144_08830, mru:mru_1638

Subsystem: Porphyrin and chlorophyll metabolism